MetaCyc:L-leucine biosynthesis in an organism or community that the file does not name
Subsystem of Model Exported from COBRA Toolbox (emilpaulitz/PCM), a genome-scale metabolic model of an organism or community that the file does not name. It holds 6 reactions and 8 genes.

reaction | equation | compartment | EC | gene rule | PMID
L-Leucine:2-oxoglutarate aminotransferase | alpha-Ketoglutarate, 2-Oxoglutarate + L-Leucine ⇌ Glutamate + 4-Methyl-2-oxopentanoate | chloroplast | 2.6.1.42 | Lj2g3v1983990.1 | -
acetyl-CoA:3-methyl-2-oxobutanoate C-acetyltransferase (thioester-hydrolysing, carboxymethyl-forming); | H2O, water + [FA0705] CoA 2:0 [Acetyl coenzyme A] + 3-Methyl-2-oxobutanoate → CoA + H+, proton + alpha-Isopropylmalate | chloroplast | 2.3.3.13 | Lj5g3v2298240.1 | -
2-Isopropylmalate hydro-lyase | 2 H+, proton + alpha-Isopropylmalate ⇌ H2O, water + 2-Isopropylmaleate | chloroplast | 4.2.1.33 | At2g43090 and (Lj0g3v0281259.1 or Lj0g3v0281259.2 or Lj0g3v0281259.3 or Lj6g3v0096480.1) | -
3-Isopropylmalate hydro-lyase | 2 H+, proton + (2R,3S)-3-Isopropylmalate ⇌ H2O, water + 2-Isopropylmaleate | chloroplast | 4.2.1.33 | At2g43090 and (Lj0g3v0281259.1 or Lj0g3v0281259.2 or Lj0g3v0281259.3 or Lj6g3v0096480.1) | -
(2R,3S)-3-isopropylmalate:NAD+ oxidoreductase | NAD+ + H+, proton + (2R,3S)-3-Isopropylmalate → NADH + (2S)-2-Isopropyl-3-oxosuccinate | chloroplast | 1.1.1.85 | Lj3g3v0030650.1 | -
2-Oxo-4-methyl-3-carboxypentanoate decarboxylation | (2S)-2-Isopropyl-3-oxosuccinate → CO2, carbon dioxide + H+, proton + 4-Methyl-2-oxopentanoate | chloroplast | 1.1.1.85 | Lj3g3v0030650.1 | -